Exchange and demand reactions in Carnobacterium sp. N15.MGS-251
Subsystem of 1637505.0 (lanl/friendlyNets), a genome-scale metabolic model of Carnobacterium sp. N15.MGS-251. It holds 109 reactions.

Boundary reactions, extracellular space, both ways: H+; Adenosine; Galactose; L-methionine R-oxide; Pb; ARSENOBETAINE; L-alanylglycine; Deoxyuridine; ala-L-Thr-L; ala-L-glu-L; Salicin; Cd2+; LACT; Inosine; GLUM; D-Fructose; L-Glutamate; Na+; Cytidine; Cu2+; L-Leucine; Thymidine; D-Mannitol; chromate; Cys-Gly; L-Arginine; Ornithine; Maltose; K+; Glycerol; Gly-Met; Phosphate; L-Methionine; Deoxyadenosine; Choline sulfate; Zn2+; Choline; Uridine; ala-L-asp-L; D-Glucose; Deoxycytidine; Sucrose; Melibiose; Dulcose; 2-keto-3-deoxygluconate; Gly-Phe; Spermidine; D-Methionine; L-Aspartate; N-Acetyl-D-glucosamine; Butyro-betaine; Gly-Cys; Ursin; Deoxyguanosine; Putrescine; XAN; Gly-Gln; Allantoin; Riboflavin; Deoxyinosine; L-Arabinose; Sorbitol; D-Mannose; L-Lactate; BET; Formate; Gly-Tyr; L-Proline; Co2+; L-Methionine S-oxide; Hg2+; Ala-Leu; gly-asp-L; TRHL; D-Ribose; HYXN; crotonobetaine; gly-pro-L; Mg; Sulfate; Gly-Leu; L-Isoleucine; BIOT; Mn2+; gly-glu-L; Ala-Gln; Uracil; L-Glutamine; met-L-ala-L; L-Valine; gly-asn-L; Ala-His; Thiamin; CELB; Ala-Ala; N-Acetylmuramate; H2O; fe3; O2; CO2.

Boundary reactions, cytosol, leaves the system: Biomass; glycogen(n-1); S-Adenosyl-4-methylthio-2-oxobutanoate.

Boundary reactions, extracellular space, leaves the system: 7-8-Diaminononanoate.

Boundary reactions, extracellular space, enters the system: Ca2+; Heme; Cl-; Fe2+; 1,2-Diacyl-sn-glycerol dioctadecanoyl.